One subsystem of Path2Models BMID000000140836, a genome-scale metabolic model of Kluyveromyces lactis (strain ATCC 8585 / CBS 2359 / DSM 70799 / NBRC 1267 / NRRL Y-1140 / WM37): 19 reactions and 18 genes.
The model assigns no subsystems; reactions are grouped by the KEGG pathway of their KEGG reaction, so a group may be only a fragment of its pathway. Arrows are two-way because the pipeline did not curate directions.

reaction | equation | compartment | EC | gene rule | PMID
acetyl-CoA:acetoacetyl-CoA C-acetyltransferase (thioester-hydrolysing, carboxymethyl-forming) | H(+) + CoA + (3S)-3-hydroxy-3-methylglutaryl-CoA(5-) <=> acetoacetyl-CoA(4-) + H2O + acetyl-CoA(4-) | intracellular | 2.3.3.10, 4.1.3.5 | KLLA0D10505g | -
Acetyl-CoA:acetyl-CoA C-acetyltransferase | CoA + acetoacetyl-CoA(4-) <=> 2 acetyl-CoA(4-) | intracellular | 2.3.1.16, 2.3.1.9 | KLLA0D12056g | -
acetyl-CoA:propanoyl-CoA 2-C-acetyltransferase | CoA + 2-methylacetoacetyl-CoA(4-) <=> acetyl-CoA(4-) + propionyl-CoA(4-) | intracellular | 2.3.1.16, 2.3.1.9 | KLLA0F10879g | -
(S)-3-Hydroxyisobutyryl-CoA hydrolase | H2O + (S)-3-hydroxyisobutyryl-CoA <=> H(+) + CoA + 3-hydroxy-2-isobutyrate | intracellular | 3.1.2.4 | KLLA0F18678g | -
2-methylpropanoyl-CoA:(acceptor) 2,3-oxidoreductase | AH2 + methacrylyl-CoA <=> isobutyryl-CoA + an oxidized electron acceptor | intracellular | 1.3.8.1, 1.3.8.7, 1.3.99.-, 1.3.99.12 | KLLA0E15181g | -
(S)-2-methylbutanoyl-CoA:acceptor 2,3-oxidoreductase | AH2 + 2-methylbut-2-enoyl-CoA <=> 2-methylbutanoyl-CoA + an oxidized electron acceptor | intracellular | 1.3.8.1, 1.3.8.7, 1.3.99.12, 1.3.99.2, 1.3.99.3 | KLLA0E15181g | -
(S)-2-methylbutanoyl-CoA:enzyme N6-(dihydrolipoyl)lysine S-(2-methylbutanoyl)transferase | dihydrolipoylprotein + 2-methylbutanoyl-CoA <=> CoA + [Dihydrolipoyllysine-residue (2-methylpropanoyl)transferase] S-(2-methylbutanoyl)dihydrolipoyllysine | intracellular | 2.3.1.168 | KLLA0D11154g | -
R07604 | H(+) + [Dihydrolipoyllysine-residue (2-methylpropanoyl)transferase] S-(2-methylbutanoyl)dihydrolipoyllysine + Thiamine diphosphate <=> 2-Methyl-1-hydroxybutyl-TPP + Enzyme N6-(lipoyl)lysine | intracellular | 1.2.4.4 | KLLA0D11154g | -
R07603 | 2 H(+) + (S)-3-methyl-2-oxovalerate + Thiamine diphosphate <=> CO(2) + 2-Methyl-1-hydroxybutyl-TPP | intracellular | 1.2.4.4 | KLLA0D11154g | -
enzyme N6-(dihydrolipoyl)lysine:NAD+ oxidoreductase | H(+) + NADH(2-) + Enzyme N6-(lipoyl)lysine <=> dihydrolipoylprotein + NAD(+) | intracellular | 1.8.1.4 | KLLA0D11154g or KLLA0D16522g or KLLA0F04477g or KLLA0E09791g or KLLA0E16303g or KLLA0F04741g or KLLA0F09603g or KLLA0F12001g | -
(S)-Methylmalonate semialdehyde:NAD+ oxidoreductase | H2O + NAD(+) + (S)-methylmalonate semialdehyde <=> 2 H(+) + NADH(2-) + methylmalonate(2-) | intracellular | 1.2.1.3 | KLLA0C07777g or KLLA0E23057g or KLLA0F00440g | -
L-leucine:NAD+ oxidoreductase (deaminating) | H(+) + NADH(2-) + NH4(+) + 4-methyl-2-oxopentanoate <=> L-leucine zwitterion + H2O + NAD(+) | intracellular | 1.4.1.9 | KLLA0A10307g | -
L-Leucine:2-oxoglutarate aminotransferase | 4-methyl-2-oxopentanoate + L-glutamate <=> L-leucine zwitterion + 2-oxoglutarate | intracellular | 2.6.1.42, 2.6.1.6, 2.6.1.67 | KLLA0A10307g | -
L-Valine:2-oxoglutarate aminotransferase | 3-methyl-2-oxobutanoate + L-glutamate <=> L-valine zwitterion + 2-oxoglutarate | intracellular | 2.6.1.42, 2.6.1.6 | KLLA0A10307g | -
L-Isoleucine:2-oxoglutarate aminotransferase | 2-oxoglutarate + L-isoleucine zwitterion <=> (S)-3-methyl-2-oxovalerate + L-glutamate | intracellular | 2.6.1.42, 2.6.1.67 | KLLA0A10307g | -
L-Isoleucine:oxygen oxidoreductase (deaminating) | H2O + L-isoleucine zwitterion + dioxygen <=> NH4(+) + hydrogen peroxide + (S)-3-methyl-2-oxovalerate | intracellular | 1.4.3.2 | KLLA0A10307g | -
L-Valine:NAD+ oxidoreductase(deaminating) | H(+) + NADH(2-) + NH4(+) + 3-methyl-2-oxobutanoate <=> L-valine zwitterion + H2O + NAD(+) | intracellular | 1.4.1.23, 1.4.1.9 | KLLA0A10307g | -
L-3-amino-isobutanoate:2-oxoglutarate aminotransferase | 2-oxoglutarate + (S)-3-aminoisobutyric acid zwitterion <=> L-glutamate + (S)-methylmalonate semialdehyde | intracellular | 2.6.1.22 | KLLA0F20548g | -
3-methylbutanoyl-CoA:(acceptor) 2,3-oxidoreductase | H(+) + isovaleryl-CoA + FAD <=> H(+) + FADH2 + 3-methylbut-2-enoyl-CoA | intracellular | 1.3.8.4, 1.3.8.7, 1.3.99.10, 1.3.99.3 | KLLA0E15181g | -

Genes: KLLA0D11154g, KLLA0D16522g, KLLA0F04477g, KLLA0E09791g, KLLA0E16303g, KLLA0F04741g, KLLA0F09603g, KLLA0F12001g, KLLA0D12056g, KLLA0D10505g, KLLA0A10307g, KLLA0F10879g, KLLA0C07777g, KLLA0E23057g, KLLA0F00440g, KLLA0F20548g, KLLA0F18678g, KLLA0E15181g

Subsystem: Valine, leucine and isoleucine degradation